Cardiolipin Biosynthesis CL(i-14:0/a-17:0/i-12:0/i-13:0) (SMP0061543, PW062495)

Organism: Homo sapiens
Category: Metabolite Pathway / Disease

Reactions
1. NADH + Dihydroxyacetone phosphate + Hydrogen Ion => NAD + Glycerol 3-phosphate; catalysed by Glycerol-3-phosphate dehydrogenase [NAD(+)], cytoplasmic (GPD1)
2. Isotetradecanoyl-CoA + Glycerol 3-phosphate => Coenzyme A + LPA(i-14:0/0:0); catalysed by Glycerol-3-phosphate acyltransferase 1, mitochondrial (GPAM)
3. LPA(i-14:0/0:0) + Anteisoheptadecanoyl-CoA => Coenzyme A + PA(i-14:0/a-17:0); catalysed by 1-acyl-sn-glycerol-3-phosphate acyltransferase epsilon (AGPAT5)
4. PA(i-14:0/a-17:0) + Cytidine triphosphate => CDP-DG(i-14:0/a-17:0) + Pyrophosphate; catalysed by Phosphatidate cytidylyltransferase 2 (CDS2); EC 2.7.7.41
5. CDP-DG(i-14:0/a-17:0) + Glycerol 3-phosphate => Cytidine monophosphate + PGP(i-14:0/a-17:0); catalysed by CDP-diacylglycerol--glycerol-3-phosphate 3-phosphatidyltransferase, mitochondrial (PGS1); EC 2.7.8.5
6. Water + PGP(i-14:0/a-17:0) => PG(i-14:0/a-17:0) + Phosphate; catalysed by Phosphatidylglycerophosphatase and protein-tyrosine phosphatase 1 (PTPMT1)
7. PG(i-14:0/a-17:0) + CDP-DG(i-12:0/i-13:0) => Cytidine monophosphate + CL(i-14:0/a-17:0/i-12:0/i-13:0); catalysed by Cardiolipin synthase (CRLS1)

Linked pathways
Glycolysis via Dihydroxyacetone phosphate

Proteins
Phosphatidate cytidylyltransferase 2 (CDS2, O95674); Cardiolipin synthase (CRLS1, Q9UJA2); CDP-diacylglycerol--glycerol-3-phosphate 3-phosphatidyltransferase, mitochondrial (PGS1, Q32NB8); Glycerol-3-phosphate acyltransferase 1, mitochondrial (GPAM, Q9HCL2); Glycerol-3-phosphate dehydrogenase [NAD(+)], cytoplasmic (GPD1, P21695); Phosphatidylglycerophosphatase and protein-tyrosine phosphatase 1 (PTPMT1, Q8WUK0); 1-acyl-sn-glycerol-3-phosphate acyltransferase epsilon (AGPAT5, Q9NUQ2)

Metabolites
Anteisoheptadecanoyl-CoA; CDP-DG(i-12:0/i-13:0); CDP-DG(i-14:0/a-17:0); CL(i-14:0/a-17:0/i-12:0/i-13:0); Coenzyme A; Cytidine monophosphate; Cytidine triphosphate; Dihydroxyacetone phosphate; Glycerol 3-phosphate; Hydrogen Ion; Isotetradecanoyl-CoA; LPA(i-14:0/0:0); NAD; NADH; PA(i-14:0/a-17:0); PG(i-14:0/a-17:0); PGP(i-14:0/a-17:0); Phosphate; Pyrophosphate; Water

Summary
Cardiolipin (CL) is an important component of the inner mitochondrial membrane where it constitutes about 20% of the total lipid composition. It is essential for the optimal function of numerous enzymes that are involved in mitochondrial energy metabolism. (Wikipedia) Cardiolipin biosynthesis occurs mainly in the mitochondria, but there also exists an alternative synthesis route for CDP-diacylglycerol that takes place in the endoplasmic reticulum. This second route may supplement this pathway. All membrane-localized enzymes are coloured dark green in the image. First, dihydroxyacetone phosphate (or glycerone phosphate) from glycolysis is used by the cytosolic enzyme glycerol-3-phosphate dehydrogenase [NAD(+)] to synthesize sn-glycerol 3-phosphate. Second, the mitochondrial outer membrane enzyme glycerol-3-phosphate acyltransferase esterifies an acyl-group to the sn-1 position of sn-glycerol 3-phosphate to form 1-acyl-sn-glycerol 3-phosphate (lysophosphatidic acid or LPA). Third, the enzyme 1-acyl-sn-glycerol-3-phosphate acyltransferase converts LPA into phosphatidic acid (PA or 1,2-diacyl-sn-glycerol 3-phosphate) by esterifying an acyl-group to the sn-2 position of the glycerol backbone. PA is then transferred to the inner mitochondrial membrane to continue cardiolipin synthesis. Fourth, magnesium-dependent phosphatidate cytidylyltransferase catalyzes the conversion of PA into CDP-diacylglycerol. Fifth, CDP-diacylglycerol--glycerol-3-phosphate 3-phosphatidyltransferase synthesizes phosphatidylglycerophosphate (PGP). Sixth, phosphatidylglycerophosphatase and protein-tyrosine phosphatase dephosphorylates PGP to form phosphatidylglycerol (PG). Last, cardiolipin synthase catalyzes the synthesis of cardiolipin by transferring a phosphatidyl group from a second CDP-diacylglycerol to PG. It requires a divalent metal cation cofactor. Newly synthesized cardiolipins undergo remodeling, a process carried out by the enzyme tafazzin. A mutated tafazzin gene disrupts this post-synthetic remodeling and causes Barth syndrome (BTHS), an X-linked human disease (PMID: 16973164). BTHS patients seem to lack acyl specificity and consequently, many potential cardiolipin species can exist (PMID: 16226238).

References
PMID 16678169, PMID 21173190, PMID 22409430, PMID 18238778, PMID 16460752, PMID 24549054, PMID 7772607, PMID 14702039, PMID 17974005